Pathway: Metabolic pathways - Anaerostipes caccae (part 6 of 6)
KEGG pathway acac01100
Organism: Anaerostipes caccae (Prokaryotes > Bacteria > Clostridia > Anaerostipes)
Projected from a reference pathway through KEGG orthologs, so not all of it need apply to this organism.

## Further reactions
* Stachyose <=> D-Gal alpha 1->6D-Gal alpha 1->6D-Glucose. Stachyose + H2O <=> D-Gal alpha 1->6D-Gal alpha 1->6D-Glucose + D-Fructose (R03635, EC 3.2.1.26). Catalysed by beta-fructofuranosidase: EYQ97_12110.
* D-Gal alpha 1->6D-Gal alpha 1->6D-Glucose <=> D-Galactose. D-Gal alpha 1->6D-Gal alpha 1->6D-Glucose + H2O <=> D-Galactose + Melibiose (R05549, EC 3.2.1.22). Catalysed by alpha-galactosidase: EYQ97_10470.
* Raffinose <=> Stachyose. Stachyose + H2O <=> Raffinose + D-Galactose (R03634, EC 3.2.1.22). Catalysed by alpha-galactosidase: EYQ97_10470.
* sn-Glycerol 3-phosphate <=> Glycerone phosphate. sn-Glycerol 3-phosphate + NAD+ <=> Glycerone phosphate + NADH + H+ (R00842, EC 1.1.1.94). Catalysed by glycerol-3-phosphate dehydrogenase (NAD(P)+): EYQ97_10500, EYQ97_17295, EYQ97_17400.
* sn-Glycerol 3-phosphate <=> Glycerone phosphate. sn-Glycerol 3-phosphate + NADP+ <=> Glycerone phosphate + NADPH + H+ (R00844, EC 1.1.1.94). Catalysed by glycerol-3-phosphate dehydrogenase (NAD(P)+): EYQ97_10500, EYQ97_17295, EYQ97_17400.
* sn-Glycerol 3-phosphate <=> Glycerol. ATP + Glycerol <=> ADP + sn-Glycerol 3-phosphate (R00847, EC 2.7.1.30). Catalysed by glycerol kinase: glpK (EYQ97_14275).
* sn-Glycerol 3-phosphate <=> Glycerone phosphate. sn-Glycerol 3-phosphate + FAD <=> Glycerone phosphate + FADH2 (R00848, EC 1.1.5.3). Catalysed by glycerol-3-phosphate dehydrogenase: EYQ97_17415.
* sn-Glycerol 3-phosphate <=> 1-Acyl-sn-glycerol 3-phosphate. Acyl phosphate + sn-Glycerol 3-phosphate <=> 1-Acyl-sn-glycerol 3-phosphate + Orthophosphate (R12241, EC 2.3.1.275). Catalysed by acyl phosphate:glycerol-3-phosphate acyltransferase: plsY (EYQ97_10505).
* 1,2-Diacyl-sn-glycerol <=> Phosphatidate. ATP + 1,2-Diacyl-sn-glycerol <=> ADP + Phosphatidate (R02240, EC 2.7.1.107). Catalysed by diacylglycerol kinase (ATP): EYQ97_14005.
* N-Acetyl-D-glucosamine 6-phosphate <=> D-Glucosamine 6-phosphate. N-Acetyl-D-glucosamine 6-phosphate + H2O <=> D-Glucosamine 6-phosphate + Acetate (R02059, EC 3.5.1.25). Catalysed by N-acetylglucosamine-6-phosphate deacetylase: nagA (EYQ97_10750).
* N-Acetyl-D-glucosamine 6-phosphate <=> N-Acetyl-D-mannosamine 6-phosphate (R02087, EC 5.1.3.9). Catalysed by N-acylglucosamine-6-phosphate 2-epimerase: EYQ97_09150.
* Ethylene glycol <=> Glycolaldehyde. Ethylene glycol + NAD+ <=> Glycolaldehyde + NADH + H+ (R01781, EC 1.1.1.77). Catalysed by lactaldehyde reductase: fucO (EYQ97_16675).
* Lactosylceramide <=> Globotriaosylceramide. H2O + Globotriaosylceramide <=> D-Galactose + Lactosylceramide (R05961, EC 3.2.1.22). Catalysed by alpha-galactosidase: EYQ97_10470.
* CDP-diacylglycerol <=> Phosphatidylglycerophosphate. CDP-diacylglycerol + sn-Glycerol 3-phosphate <=> CMP + Phosphatidylglycerophosphate (R01801, EC 2.7.8.5). Catalysed by CDP-diacylglycerol---glycerol-3-phosphate 3-phosphatidyltransferase: pgsA (EYQ97_10935).
* Phosphatidylglycerophosphate <=> Phosphatidylglycerol. Phosphatidylglycerophosphate + H2O <=> Phosphatidylglycerol + Orthophosphate (R02029, EC 3.1.3.27). Catalysed by phosphatidylglycerophosphatase: EYQ97_09730.
* CDP-diacylglycerol + Phosphatidylglycerol <=> Cardiolipin. Phosphatidylglycerol + CDP-diacylglycerol <=> Cardiolipin + CMP (R02030, EC 2.7.8.41). Catalysed by cardiolipin synthase (CMP-forming): EYQ97_08405.
* Cardiolipin <=> Phosphatidylglycerol. 2 Phosphatidylglycerol <=> Cardiolipin + Glycerol (R07390, EC 2.7.8.-). Catalysed by cardiolipin synthase A/B: cls (EYQ97_11205).
* D-Glucose 6-phosphate <=> D-Glucose. ATP + D-Glucose <=> ADP + D-Glucose 6-phosphate (R00299, EC 2.7.1.2). Catalysed by glucokinase: EYQ97_03470.
* D-Glucose 6-phosphate <=> D-Fructose 6-phosphate (R00771, EC 5.3.1.9). Catalysed by glucose-6-phosphate isomerase: EYQ97_00220.
* Cys-Gly <=> Glycine + L-Cysteine. Cys-Gly + H2O <=> L-Cysteine + Glycine (R00899, EC 3.4.13.-). Catalysed by dipeptidase D: EYQ97_10090.
* R-S-Cysteinylglycine <=> S-Substituted L-cysteine. R-S-Cysteinylglycine + H2O <=> S-Substituted L-cysteine + Glycine (R04951, EC 3.4.13.-). Catalysed by dipeptidase D: EYQ97_10090.
* L-Fuculose 1-phosphate <=> Glycerone phosphate. L-Fuculose 1-phosphate <=> Glycerone phosphate + (S)-Lactaldehyde (R02262, EC 4.1.2.17). Catalysed by L-fuculose-phosphate aldolase: EYQ97_04010, EYQ97_11555, EYQ97_15560.
* Nitroalkane <=> Nitrite. Ethylnitronate + Oxygen + Reduced FMN <=> Acetaldehyde + Nitrite + FMN + H2O (R00025, EC 1.13.12.16). Catalysed by nitronate monooxygenase: EYQ97_01645.
* 4-Hydroxy-2-oxoglutarate <=> Glyoxylate. 4-Hydroxy-2-oxoglutarate <=> Pyruvate + Glyoxylate (R00470, EC 4.1.3.42). Catalysed by 2-dehydro-3-deoxyphosphogluconate aldolase / (4S)-4-hydroxy-2-oxoglutarate aldolase: EYQ97_11085, eda.
* L-Asparagine <=> L-Aspartate. ATP + L-Aspartate + L-Glutamine + H2O <=> AMP + Diphosphate + L-Asparagine + L-Glutamate (R00578, EC 6.3.5.4). Catalysed by asparagine synthase (glutamine-hydrolysing): asnB (EYQ97_12920).
* ITP <=> IMP. ITP + H2O <=> IMP + Diphosphate (R00720, EC 3.6.1.66). Catalysed by XTP/dITP diphosphohydrolase: EYQ97_13760.
* Ethanol <=> Acetaldehyde. Ethanol + NAD+ <=> Acetaldehyde + NADH + H+ (R00754, EC 1.1.1.1). Catalysed by S-(hydroxymethyl)glutathione dehydrogenase / alcohol dehydrogenase: EYQ97_13520.
* Maltose 6'-phosphate <=> D-Glucose 6-phosphate. H2O + Maltose 6'-phosphate <=> D-Glucose + D-Glucose 6-phosphate (R00838, EC 3.2.1.122). Catalysed by maltose-6'-phosphate glucosidase: EYQ97_01335.
* D-Sorbitol <=> D-Fructose. D-Sorbitol + NAD+ <=> D-Fructose + NADH + H+ (R00875, EC 1.1.1.14). Catalysed by L-iditol 2-dehydrogenase: EYQ97_04005, EYQ97_04055, EYQ97_05345, EYQ97_08025, EYQ97_08560, EYQ97_09080, EYQ97_11540, EYQ97_11560, EYQ97_13055, EYQ97_13065, EYQ97_14080, EYQ97_14375, EYQ97_14395, EYQ97_15525, EYQ97_15555, EYQ97_17015, EYQ97_17300.
* D-Ribose <=> D-Ribose 5-phosphate. ATP + D-Ribose <=> ADP + D-Ribose 5-phosphate (R01051, EC 2.7.1.15). Catalysed by ribokinase: EYQ97_09215, EYQ97_09265, EYQ97_13190.
* ADP-ribose <=> D-Ribose 5-phosphate. ADP-ribose + H2O <=> AMP + D-Ribose 5-phosphate (R01054, EC 3.6.1.13, 3.6.1.-). Catalysed by ADP-ribose diphosphatase: EYQ97_09895, EYQ97_12690.
* O-Acetyl-L-homoserine <=> L-Homocysteine. O-Acetyl-L-homoserine + Hydrogen sulfide <=> L-Homocysteine + Acetate (R01287, EC 2.5.1.49). Catalysed by O-acetylhomoserine (thiol)-lyase: EYQ97_06625, EYQ97_14500.
* Cob(I)alamin <=> Cobamide coenzyme. ATP + Cob(I)alamin <=> Triphosphate + Cobamide coenzyme (R01492, EC 2.5.1.17). Catalysed by cob(I)alamin adenosyltransferase: EYQ97_04540.
* Deoxycytidine <=> dCMP. dCMP + H2O <=> Deoxycytidine + Orthophosphate (R01664, EC 3.1.3.5). Catalysed by 5'-nucleotidase / UDP-sugar diphosphatase: EYQ97_07280.
* Butanoic acid <=> Butanoyl-CoA. Butanoyl-CoA + Acetate <=> Butanoic acid + Acetyl-CoA (R01179, EC 2.8.3.8). Catalysed by acetate CoA/acetoacetate CoA-transferase alpha subunit: EYQ97_14135; acetate CoA/acetoacetate CoA-transferase beta subunit: EYQ97_14140; acetate CoA-transferase: EYQ97_09765.
* (R)-S-Lactoylglutathione <=> (R)-Lactate. (R)-S-Lactoylglutathione + H2O <=> Glutathione + (R)-Lactate (R01736, EC 3.1.2.6). Catalysed by hydroxyacylglutathione hydrolase: EYQ97_07890.
* O-Acetyl-L-homoserine <=> L-Homoserine. Acetyl-CoA + L-Homoserine <=> CoA + O-Acetyl-L-homoserine (R01776, EC 2.3.1.31). Catalysed by homoserine O-succinyltransferase/O-acetyltransferase: metA.
* O-Acetyl-L-homoserine <=> L-Homocysteine. O-Acetyl-L-homoserine + Thiosulfate + Thioredoxin + H+ <=> L-Homocysteine + Sulfite + Thioredoxin disulfide + Acetate (R02026). Catalysed by O-acetylhomoserine (thiol)-lyase: EYQ97_06625, EYQ97_14500.
* Imidazole-4-acetaldehyde <=> Imidazole-4-acetate. Imidazole-4-acetaldehyde + NAD+ + H2O <=> Imidazole-4-acetate + NADH + H+ (R04065, EC 1.2.1.3). Catalysed by aldehyde dehydrogenase (NAD+): EYQ97_08690.
* D-Mannitol 1-phosphate <=> D-Fructose 6-phosphate. D-Mannitol 1-phosphate + NAD+ <=> D-Fructose 6-phosphate + NADH + H+ (R00758, EC 1.1.1.17). Catalysed by mannitol-1-phosphate 5-dehydrogenase: EYQ97_02420, EYQ97_02435, EYQ97_09125, EYQ97_12695, EYQ97_13940, EYQ97_17435.
* Propane-1,2-diol <=> (S)-Lactaldehyde. Propane-1,2-diol + NAD+ <=> (S)-Lactaldehyde + NADH + H+ (R02257, EC 1.1.1.77). Catalysed by lactaldehyde reductase: fucO.
* (S)-Lactaldehyde <=> Methylglyoxal. (S)-Lactaldehyde + NADP+ <=> Methylglyoxal + NADPH + H+ (R02260, EC 1.1.1.283). Catalysed by methylglyoxal/glyoxal reductase: EYQ97_01675.
* (S)-Lactaldehyde <=> Methylglyoxal. (S)-Lactaldehyde + NAD+ <=> Methylglyoxal + NADH + H+ (R10715, EC 1.1.1.6). Catalysed by glycerol dehydrogenase: EYQ97_16665.
* Nicotinamide-beta-riboside <=> Nicotinamide. Nicotinamide-beta-riboside + Orthophosphate <=> Nicotinamide + alpha-D-Ribose 1-phosphate (R02294, EC 2.4.2.1). Catalysed by purine-nucleoside phosphorylase: EYQ97_08660.
* Nicotinamide-beta-riboside <=> Nicotinamide D-ribonucleotide. Nicotinamide D-ribonucleotide + H2O <=> Nicotinamide-beta-riboside + Orthophosphate (R02323, EC 3.1.3.5). Catalysed by 5'-nucleotidase / UDP-sugar diphosphatase: EYQ97_07280.
* Nicotinamide D-ribonucleotide <=> NAD+. ATP + Nicotinamide D-ribonucleotide <=> Diphosphate + NAD+ (R00137, EC 2.7.7.18). Catalysed by nicotinate-nucleotide adenylyltransferase: EYQ97_07330.
* Deoxycytidine <=> Deoxyuridine. Deoxycytidine + H2O <=> Deoxyuridine + Ammonia (R02485, EC 3.5.4.5). Catalysed by cytidine deaminase: cdd.
* Deoxyuridine <=> dUMP. dUMP + H2O <=> Deoxyuridine + Orthophosphate (R02102, EC 3.1.3.5). Catalysed by 5'-nucleotidase / UDP-sugar diphosphatase: EYQ97_07280.
* Deoxyuridine <=> Uracil. Deoxyuridine + Orthophosphate <=> Uracil + 2-Deoxy-D-ribose 1-phosphate (R02484, EC 2.4.2.2, 2.4.2.1). Catalysed by pyrimidine-nucleoside phosphorylase: EYQ97_00260; purine-nucleoside phosphorylase: EYQ97_08660.
* (R)-S-Lactoylglutathione <=> Methylglyoxal. (R)-S-Lactoylglutathione <=> Glutathione + Methylglyoxal (R02530, EC 4.4.1.5). Catalysed by lactoylglutathione lyase: EYQ97_07040.
* Mannitol <=> D-Mannitol 1-phosphate. Protein N(pi)-phospho-L-histidine + Mannitol <=> Protein histidine + D-Mannitol 1-phosphate (R02704, EC 2.7.1.197). Catalysed by mannitol PTS system EIIA component: EYQ97_02415, EYQ97_09355, EYQ97_12415, EYQ97_17425, EYQ97_17445; mannitol PTS system EIICBA or EIICB component: EYQ97_02385, EYQ97_02405, EYQ97_04340, EYQ97_12435, EYQ97_12705, EYQ97_17430.
* beta-D-Fructose 6-phosphate <=> alpha-D-Glucose 6-phosphate. alpha-D-Glucose 6-phosphate <=> beta-D-Fructose 6-phosphate (R02740, EC 5.3.1.9). Catalysed by glucose-6-phosphate isomerase: EYQ97_00220.
* 2-Deoxy-D-ribose 1-phosphate <=> 2-Deoxy-D-ribose 5-phosphate (R02749, EC 5.4.2.7). Catalysed by phosphopentomutase: EYQ97_09490.
* 2-Deoxy-D-ribose 5-phosphate <=> D-Glyceraldehyde 3-phosphate. 2-Deoxy-D-ribose 5-phosphate <=> D-Glyceraldehyde 3-phosphate + Acetaldehyde (R01066, EC 4.1.2.4). Catalysed by deoxyribose-phosphate aldolase: deoC (EYQ97_04330), deoC (EYQ97_12055), deoC (EYQ97_12210), deoC (EYQ97_14430), deoC (EYQ97_14890).
* 2-Deoxy-D-ribose 5-phosphate <=> Deoxyribose. 2-Deoxy-D-ribose 5-phosphate + ADP <=> Deoxyribose + ATP (R02750, EC 2.7.1.15). Catalysed by ribokinase: EYQ97_09215, EYQ97_09265, EYQ97_13190.
* 3-Oxoacyl-[acyl-carrier protein] <=> (3R)-3-Hydroxyacyl-[acyl-carrier protein]. (3R)-3-Hydroxyacyl-[acyl-carrier protein] + NADP+ <=> 3-Oxoacyl-[acyl-carrier protein] + NADPH + H+ (R02767, EC 1.1.1.100). Catalysed by 3-oxoacyl-[acyl-carrier protein] reductase: fabG, EYQ97_02035, EYQ97_10910.
* (3R)-3-Hydroxyacyl-[acyl-carrier protein] <=> trans-2,3-Dehydroacyl-[acyl-carrier protein]. (3R)-3-Hydroxyacyl-[acyl-carrier protein] <=> trans-2,3-Dehydroacyl-[acyl-carrier protein] + H2O (R10208, EC 4.2.1.59). Catalysed by 3-hydroxyacyl-[acyl-carrier-protein] dehydratase: fabZ.
* UDP-N-acetylmuramoyl-L-alanine <=> UDP-N-acetylmuramoyl-L-alanyl-D-glutamate. ATP + UDP-N-acetylmuramoyl-L-alanine + D-Glutamate <=> ADP + Orthophosphate + UDP-N-acetylmuramoyl-L-alanyl-D-glutamate (R02783, EC 6.3.2.9). Catalysed by UDP-N-acetylmuramoylalanine--D-glutamate ligase: EYQ97_04800.
* UDP-N-acetylmuramoyl-L-alanyl-gamma-D-glutamyl-L-lysine <=> UDPMurNAc(oyl-L-Ala-D-gamma-Glu-L-Lys-D-Ala-D-Ala). ATP + UDP-N-acetylmuramoyl-L-alanyl-gamma-D-glutamyl-L-lysine + D-Alanyl-D-alanine <=> ADP + Orthophosphate + UDPMurNAc(oyl-L-Ala-D-gamma-Glu-L-Lys-D-Ala-D-Ala) (R04573, EC 6.3.2.10). Catalysed by UDP-N-acetylmuramoyl-tripeptide--D-alanyl-D-alanine ligase: EYQ97_03685.
* UDPMurNAc(oyl-L-Ala-D-gamma-Glu-L-Lys-D-Ala-D-Ala) <=> MurAc(oyl-L-Ala-D-gamma-Glu-L-Lys-D-Ala-D-Ala)-diphospho-undecaprenol. UDPMurNAc(oyl-L-Ala-D-gamma-Glu-L-Lys-D-Ala-D-Ala) + di-trans,poly-cis-Undecaprenyl phosphate <=> UMP + MurAc(oyl-L-Ala-D-gamma-Glu-L-Lys-D-Ala-D-Ala)-diphospho-undecaprenol (R05629, EC 2.7.8.13). Catalysed by phospho-N-acetylmuramoyl-pentapeptide-transferase: EYQ97_04795.
* MurAc(oyl-L-Ala-D-gamma-Glu-L-Lys-D-Ala-D-Ala)-diphospho-undecaprenol <=> Undecaprenyl-diphospho-N-acetylmuramoyl-(N-acetylglucosamine)-L-alanyl-gamma-D-glutamyl-L-lysyl-D-alanyl-D-alanine. MurAc(oyl-L-Ala-D-gamma-Glu-L-Lys-D-Ala-D-Ala)-diphospho-undecaprenol + UDP-N-acetyl-alpha-D-glucosamine <=> Undecaprenyl-diphospho-N-acetylmuramoyl-(N-acetylglucosamine)-L-alanyl-gamma-D-glutamyl-L-lysyl-D-alanyl-D-alanine + UDP (R05662, EC 2.4.1.227). Catalysed by UDP-N-acetylglucosamine--N-acetylmuramyl-(pentapeptide) pyrophosphoryl-undecaprenol N-acetylglucosamine transferase: EYQ97_00195.
* XTP <=> Xanthosine 5'-phosphate. XTP + H2O <=> Xanthosine 5'-phosphate + Diphosphate (R02720, EC 3.6.1.66). Catalysed by XTP/dITP diphosphohydrolase: EYQ97_13760.
* L-Sorbose <=> Sorbose 1-phosphate. Protein N(pi)-phospho-L-histidine + L-Sorbose <=> Protein histidine + Sorbose 1-phosphate (R04076, EC 2.7.1.206). Catalysed by sorbose PTS system EIIC component: EYQ97_05760; sorbose PTS system EIID component: EYQ97_05765.
* Pantetheine <=> Pantetheine 4'-phosphate. ATP + Pantetheine <=> ADP + Pantetheine 4'-phosphate (R02971, EC 2.7.1.33). Catalysed by type III pantothenate kinase: EYQ97_03765.
* Vinylacetyl-CoA <=> Crotonoyl-CoA (R03031, EC 5.3.3.3). Catalysed by 4-hydroxybutyryl-CoA dehydratase / vinylacetyl-CoA-Delta-isomerase: EYQ97_04915.
* 3-Mercaptolactate <=> Mercaptopyruvate. 3-Mercaptolactate + NAD+ <=> Mercaptopyruvate + NADH + H+ (R03104, EC 1.1.1.27). Catalysed by L-lactate dehydrogenase: EYQ97_05615, EYQ97_06995.
* UDP-N-acetylmuramoyl-L-alanine <=> UDP-N-acetylmuramate. ATP + UDP-N-acetylmuramate + L-Alanine <=> ADP + Orthophosphate + UDP-N-acetylmuramoyl-L-alanine (R03193, EC 6.3.2.8). Catalysed by UDP-N-acetylmuramate--alanine ligase: EYQ97_17225.
* 4-Trimethylammoniobutanal <=> 4-Trimethylammoniobutanoate. 4-Trimethylammoniobutanal + NAD+ + H2O <=> 4-Trimethylammoniobutanoate + NADH + H+ (R03283, EC 1.2.1.3). Catalysed by aldehyde dehydrogenase (NAD+): EYQ97_08690.
* 2-Carboxy-2,5-dihydro-5-oxofuran-2-acetate <=> 2-Oxo-2,3-dihydrofuran-5-acetate. 2-Carboxy-2,5-dihydro-5-oxofuran-2-acetate <=> 2-Oxo-2,3-dihydrofuran-5-acetate + CO2 (R03470, EC 4.1.1.44). Catalysed by 4-carboxymuconolactone decarboxylase: EYQ97_07125.
* Carbamate <=> Carbamoyl phosphate. ATP + Carbamate <=> ADP + Carbamoyl phosphate (R01395, EC 2.7.2.2, 6.3.5.5). Catalysed by carbamate kinase: arcC; carbamoyl-phosphate synthase large subunit: carB; carbamoyl-phosphate synthase small subunit: EYQ97_04730.
* D-Allose 6-phosphate <=> D-Allulose 6-phosphate (R09030, EC 5.3.1.6). Catalysed by ribose 5-phosphate isomerase B: rpiB.
* D-Allulose 6-phosphate <=> D-Fructose 6-phosphate (R09031, EC 5.1.3.-). Catalysed by D-allulose-6-phosphate 3-epimerase: EYQ97_14390.
* Hydrogen selenide <=> Selenophosphoric acid. ATP + Hydrogen selenide + H2O <=> AMP + Selenophosphoric acid + Orthophosphate (R03595, EC 2.7.9.3). Catalysed by selenide, water dikinase: selD (EYQ97_11905).
* Glutaminyl-tRNA <=> L-Glutamine. ATP + L-Glutamine + tRNA(Gln) <=> AMP + Diphosphate + Glutaminyl-tRNA (R03652, EC 6.1.1.18). Catalysed by glutaminyl-tRNA synthetase: EYQ97_05070.
* Glutaminyl-tRNA <=> L-Glutamyl-tRNA(Gln). Glutaminyl-tRNA + L-Glutamate + Orthophosphate + ADP <=> L-Glutamyl-tRNA(Gln) + L-Glutamine + ATP + H2O (R03905, EC 6.3.5.7). Catalysed by aspartyl-tRNA(Asn)/glutamyl-tRNA(Gln) amidotransferase subunit A: gatA (EYQ97_05225); aspartyl-tRNA(Asn)/glutamyl-tRNA(Gln) amidotransferase subunit B: gatB (EYQ97_05230); aspartyl-tRNA(Asn)/glutamyl-tRNA(Gln) amidotransferase subunit C: gatC (EYQ97_05220).
* 2-Aminoethylphosphonate <=> Phosphonoacetaldehyde. 2-Aminoethylphosphonate + Pyruvate <=> Phosphonoacetaldehyde + L-Alanine (R04152, EC 2.6.1.37). Catalysed by 2-aminoethylphosphonate-pyruvate transaminase: phnW (EYQ97_11625).
* alpha-D-Galactosyl-(1->4)-beta-D-galactosyl-(1->4)-beta-D-glucosyl-(1<->1)-ceramide <=> Lactosylceramide. alpha-D-Galactosyl-(1->4)-beta-D-galactosyl-(1->4)-beta-D-glucosyl-(1<->1)-ceramide + H2O <=> D-Galactose + Lactosylceramide (R03618, EC 3.2.1.22). Catalysed by alpha-galactosidase: EYQ97_10470.
* 2-Methylbut-2-enoyl-CoA <=> (S)-2-Methylbutanoyl-CoA. (S)-2-Methylbutanoyl-CoA + Acceptor <=> 2-Methylbut-2-enoyl-CoA + Reduced acceptor (R03172, EC 1.3.8.1). Catalysed by butyryl-CoA dehydrogenase: EYQ97_00770, EYQ97_06795, EYQ97_07925, EYQ97_11665, EYQ97_11995.
* 5-Hydroxyindoleacetaldehyde <=> 5-Hydroxyindoleacetate. 5-Hydroxyindoleacetaldehyde + NAD+ + H2O <=> 5-Hydroxyindoleacetate + H+ + NADH (R04903, EC 1.2.1.3). Catalysed by aldehyde dehydrogenase (NAD+): EYQ97_08690.
* Selenohomocysteine <=> L-Selenomethionine. Selenohomocysteine + 5-Methyltetrahydropteroyltri-L-glutamate <=> L-Selenomethionine + Tetrahydropteroyltri-L-glutamate (R09365, EC 2.1.1.13). Catalysed by 5-methyltetrahydrofolate--homocysteine methyltransferase: EYQ97_14485.
* L-Selenomethionine <=> Selenomethionyl-tRNA(Met). ATP + L-Selenomethionine + tRNA(Met) <=> AMP + Diphosphate + Selenomethionyl-tRNA(Met) (R04773, EC 6.1.1.10). Catalysed by methionyl-tRNA synthetase: metG (EYQ97_17045).
* trans-3-Chloroacrylic acid <=> trans-3-Chloroallyl aldehyde. trans-3-Chloroallyl aldehyde + H2O <=> trans-3-Chloroacrylic acid + 2 H+ (R05237, EC 1.2.1.3). Catalysed by aldehyde dehydrogenase (NAD+): EYQ97_08690.
* trans-3-Chloroallyl aldehyde <=> trans-3-Chloro-2-propene-1-ol. trans-3-Chloro-2-propene-1-ol + NAD+ <=> trans-3-Chloroallyl aldehyde + NADH + H+ (R05233, EC 1.1.1.1). Catalysed by S-(hydroxymethyl)glutathione dehydrogenase / alcohol dehydrogenase: EYQ97_13520.
* cis-3-Chloroacrylic acid <=> cis-3-Chloroallyl aldehyde. cis-3-Chloroallyl aldehyde + H2O <=> cis-3-Chloroacrylic acid + 2 H+ (R05238, EC 1.2.1.3). Catalysed by aldehyde dehydrogenase (NAD+): EYQ97_08690.
* cis-3-Chloroallyl aldehyde <=> cis-3-Chloro-2-propene-1-ol. cis-3-Chloro-2-propene-1-ol + NAD+ <=> cis-3-Chloroallyl aldehyde + NADH + H+ (R05234, EC 1.1.1.1). Catalysed by S-(hydroxymethyl)glutathione dehydrogenase / alcohol dehydrogenase: EYQ97_13520.
* Chloroacetic acid <=> Chloroacetaldehyde. Chloroacetaldehyde + NAD+ + H2O <=> Chloroacetic acid + NADH + H+ (R05286, EC 1.2.1.3). Catalysed by aldehyde dehydrogenase (NAD+): EYQ97_08690.
* Cobalt-precorrin 3 <=> Cobalt-precorrin 4. Cobalt-precorrin 3 + S-Adenosyl-L-methionine <=> Cobalt-precorrin 4 + S-Adenosyl-L-homocysteine (R05809, EC 2.1.1.131). Catalysed by precorrin-3B C17-methyltransferase / cobalt-factor III methyltransferase: cobJ.
* D-Sorbitol <=> Sorbitol 6-phosphate. Protein N(pi)-phospho-L-histidine + D-Sorbitol <=> Protein histidine + Sorbitol 6-phosphate (R05820, EC 2.7.1.198). Catalysed by glucitol/sorbitol PTS system EIIA component: EYQ97_01045, EYQ97_01075, EYQ97_05105, EYQ97_05270, EYQ97_05515, EYQ97_06740, EYQ97_11935, EYQ97_13570; glucitol/sorbitol PTS system EIIB component: EYQ97_01040, EYQ97_01070, EYQ97_05255, EYQ97_06735, EYQ97_13575, EYQ97_13580, EYQ97_16940; glucitol/sorbitol PTS system EIIC component: EYQ97_01035, EYQ97_01065, EYQ97_05250, srlA (EYQ97_06730), EYQ97_13585, EYQ97_16935.
* Sorbitol 6-phosphate <=> Sorbose 1-phosphate. Sorbitol 6-phosphate + NADP+ <=> Sorbose 1-phosphate + NADPH + H+ (R03234, EC 1.1.1.-). Catalysed by L-sorbose 1-phosphate reductase: EYQ97_01595, EYQ97_02375, EYQ97_02395, EYQ97_05770, EYQ97_12430, EYQ97_14320, EYQ97_16925.
* Sorbitol 6-phosphate <=> D-Fructose 6-phosphate. Sorbitol 6-phosphate + NAD+ <=> D-Fructose 6-phosphate + NADH + H+ (R07133, EC 1.1.1.140). Catalysed by sorbitol-6-phosphate 2-dehydrogenase: EYQ97_05780, EYQ97_06715, EYQ97_12710.
* (R)-Lipoate <=> Lipoyl-AMP. ATP + (R)-Lipoate <=> Diphosphate + Lipoyl-AMP (R07770, EC 6.3.1.20). Catalysed by lipoate---protein ligase: EYQ97_08525.
* 1D-chiro-Inositol <=> 1-Keto-D-chiro-inositol. 1D-chiro-Inositol + NAD+ <=> 1-Keto-D-chiro-inositol + NADH + H+ (R09951, EC 1.1.1.369). Catalysed by myo-inositol 2-dehydrogenase / D-chiro-inositol 1-dehydrogenase: EYQ97_04335, EYQ97_11960, EYQ97_12205, EYQ97_15045, iolG.
* 1-Keto-D-chiro-inositol <=> 2,4,6/3,5-Pentahydroxycyclohexanone (R09952, EC 5.3.99.11). Catalysed by 2-keto-myo-inositol isomerase: EYQ97_11955.
* scyllo-Inositol <=> 2,4,6/3,5-Pentahydroxycyclohexanone. scyllo-Inositol + NADP+ <=> 2,4,6/3,5-Pentahydroxycyclohexanone + NADPH + H+ (R09954, EC 1.1.1.-). Catalysed by scyllo-inositol 2-dehydrogenase (NADP+): EYQ97_04485, EYQ97_09180.
* Propane-1,2-diol <=> Hydroxyacetone. Propane-1,2-diol + NAD+ <=> Hydroxyacetone + NADH + H+ (R10717, EC 1.1.1.6). Catalysed by glycerol dehydrogenase: EYQ97_16665.
* (S)-2-Aminobutanoate <=> 2-Oxobutanoate. (S)-2-Aminobutanoate + 2-Oxoglutarate <=> 2-Oxobutanoate + L-Glutamate (R10991, EC 2.6.1.42). Catalysed by branched-chain amino acid aminotransferase: EYQ97_04585.
* (R)-Lipoate <=> Enzyme N6-(lipoyl)lysine. ATP + (R)-Lipoate + [Lipoyl-carrier protein]-L-lysine <=> Protein N6-(lipoyl)lysine + AMP + Diphosphate (R11143, EC 6.3.1.20). Catalysed by lipoate---protein ligase: EYQ97_08525.
* Acyl-[acyl-carrier protein] <=> Acyl phosphate. Acyl-[acyl-carrier protein] + Orthophosphate <=> Acyl phosphate + Acyl-carrier protein (R12240, EC 2.3.1.274). Catalysed by phosphate acyltransferase: plsX (EYQ97_06395).
* (R)-Lipoate <=> Lipoylprotein. ATP + (R)-Lipoate + Glycine cleavage system H <=> Lipoylprotein + AMP + Diphosphate (R12433, EC 6.3.1.20). Catalysed by lipoate---protein ligase: EYQ97_08525.
* Dihydrolipoate <=> Dihydrolipoyl-AMP. ATP + Dihydrolipoate <=> Dihydrolipoyl-AMP + Diphosphate (R12434). Catalysed by lipoate---protein ligase: EYQ97_08525.
* Acyl-[acyl-carrier protein] + Malonyl-[acyl-carrier protein] <=> 3-Oxoacyl-[acyl-carrier protein] + CO2 + Acyl-carrier protein (R02768, EC 2.3.1.179). Catalysed by 3-oxoacyl-[acyl-carrier-protein] synthase II: fabF.

## Other genes on the map
* EYQ97_05985: F0F1 ATP synthase subunit A [K02108]
* atpB (EYQ97_15115): ATP synthase F0 subunit A [K02108]
* atpF (EYQ97_05995): ATP synthase F0 subunit B [K02109]
* atpF (EYQ97_15105): ATP synthase F0 subunit B [K02109]
* atpE (EYQ97_05990): ATP synthase F0 subunit C [K02110]
* atpE (EYQ97_15110): ATP synthase F0 subunit C [K02110]
* EYQ97_06005: F0F1 ATP synthase subunit alpha [K02111; EC 7.1.2.2, 7.2.2.1]
* EYQ97_15095: F0F1 ATP synthase subunit alpha [K02111; EC 7.1.2.2, 7.2.2.1]
* atpD (EYQ97_06015): F0F1 ATP synthase subunit beta [K02112; EC 7.1.2.2, 7.2.2.1]
* atpD (EYQ97_15085): F0F1 ATP synthase subunit beta [K02112; EC 7.1.2.2, 7.2.2.1]
* atpH (EYQ97_06000): ATP synthase F1 subunit delta [K02113]
* atpH (EYQ97_15100): ATP synthase F1 subunit delta [K02113]
* atpC (EYQ97_06020): ATP synthase F1 subunit epsilon [K02114]
* atpC (EYQ97_15080): ATP synthase F1 subunit epsilon [K02114]
* atpG (EYQ97_06010): ATP synthase F1 subunit gamma [K02115]
* atpG (EYQ97_15090): ATP synthase F1 subunit gamma [K02115]
* EYQ97_08710: V-type ATP synthase subunit A [K02117; EC 7.1.2.2, 7.2.2.1]
* EYQ97_08705: V-type ATP synthase subunit B [K02118]
* EYQ97_08735: V-type ATP synthase subunit C [K02119]
* EYQ97_08700: V-type ATP synthase subunit D [K02120]
* EYQ97_08715: hypothetical protein [K02121]
* EYQ97_08720: ATP synthase subunit F [K02122]
* EYQ97_08730: ATPase [K02123]
* EYQ97_08725: ATPase [K02124]
* nagB (EYQ97_10755): glucosamine-6-phosphate deaminase [K02564; EC 3.5.99.6]
* EYQ97_13595: glucosamine-6-phosphate deaminase [K02564; EC 3.5.99.6]
* nagB (EYQ97_16505): glucosamine-6-phosphate deaminase [K02564; EC 3.5.99.6]
* EYQ97_06700: penicillin-binding protein 2 [K05364]
* EYQ97_11300: transglycosylase [K05366; EC 2.4.99.28, 3.4.16.4]
* EYQ97_06510: peptidase [K05515; EC 3.4.16.4]
* EYQ97_04405: D-alanyl-D-alanine carboxypeptidase [K07258; EC 3.4.16.4]
* EYQ97_06540: D-alanyl-D-alanine carboxypeptidase [K07258; EC 3.4.16.4]
* EYQ97_06710: D-alanyl-D-alanine carboxypeptidase [K07258; EC 3.4.16.4]
* EYQ97_07025: D-alanyl-D-alanine carboxypeptidase [K07258; EC 3.4.16.4]
* EYQ97_14020: D-alanyl-D-alanine carboxypeptidase [K07258; EC 3.4.16.4]
* EYQ97_09875: D-Ala-D-Ala carboxypeptidase VanY [K07260; EC 3.4.17.14]
* EYQ97_04785: penicillin-binding protein 2 [K08384]
* EYQ97_04790: peptidoglycan glycosyltransferase [K08384]
* EYQ97_17245: PBP1A family penicillin-binding protein [K18770; EC 2.4.99.28, 3.4.16.4]

## Modules complete in this genome
* Lysine biosynthesis, DAP dehydrogenase pathway, aspartate => lysine (M00526)
* Lysine biosynthesis, DAP aminotransferase pathway, aspartate => lysine (M00527)
* Valine/isoleucine biosynthesis, pyruvate => valine / 2-oxobutanoate => isoleucine (M00019)
* Cysteine biosynthesis, serine => cysteine (M00021)
* Tryptophan biosynthesis, chorismate => tryptophan (M00023)
* Histidine biosynthesis, PRPP => histidine (M00026)
* Ornithine biosynthesis, glutamate => ornithine (M00028)
* Pyrimidine degradation, uracil => beta-alanine, thymine => 3-aminoisobutanoate (M00046)
* De novo pyrimidine biosynthesis, glutamine (+ PRPP) => UMP (M00051)
* C1-unit interconversion, prokaryotes (M00140)
* Formaldehyde assimilation, ribulose monophosphate pathway (M00345)
* Glycolysis, core module involving three-carbon compounds (M00002)
* Gluconeogenesis, oxaloacetate => fructose-6P (M00003)
* PRPP biosynthesis, ribose-5P => PRPP (M00005)
* Glycolysis (Embden-Meyerhof pathway), glucose => pyruvate (M00001)
* NAD biosynthesis, aspartate => quinolinate => NAD (M00115)
* Pantothenate biosynthesis, valine/L-aspartate => pantothenate (M00119)
* Pentose phosphate pathway, non-oxidative phase, fructose-6P => ribose-5P (M00007)
* Proline biosynthesis, glutamate => proline (M00015)
* Coenzyme A biosynthesis, pantothenate => CoA (M00120)
* Cobalamin biosynthesis, cobyrinate a,c-diamide => cobalamin (M00122)
* UDP-Glc biosynthesis, Glc => UDP-Glc (M00549)
* Galactose degradation, Leloir pathway, galactose => alpha-D-glucose-1P (M00632)
* UDP-Gal biosynthesis, Gal => UDP-Gal (M00554)
* Isoleucine biosynthesis, threonine => 2-oxobutanoate => isoleucine (M00570)
* F-type ATPase, prokaryotes and chloroplasts (M00157)
* Phosphate acetyltransferase-acetate kinase pathway, acetyl-CoA => acetate (M00579)
* Leucine biosynthesis, 2-oxoisovalerate => 2-oxoisocaproate (M00432)
* Fatty acid biosynthesis, initiation (M00082)
* Fatty acid biosynthesis, elongation (M00083)
* Pyruvate oxidation, pyruvate => acetyl-CoA (M00307)
* Phosphatidylethanolamine (PE) biosynthesis, PA => PS => PE (M00093)
* Arginine biosynthesis, ornithine => arginine (M00844)
* dTDP-L-Rha biosynthesis, Glc-1P => dTDP-L-Rha (M00793)
* Glycogen biosynthesis, glucose-1P => glycogen/starch (M00854)
* Guanine ribonucleotide degradation, GMP => Urate (M00959)
* Adenine ribonucleotide degradation, AMP => Urate (M00958)
* Pyridoxal phosphate biosynthesis, R5P + glyceraldehyde-3P + glutamine => pyridoxal-P (M00916)
* Thiamine salvage pathway, HMP/HET => TMP (M00899)
* PreQ1 biosynthesis, GTP => 7-Aminomethyl-7-deazaguanine (M00988)
* UDP-Galf biosynthesis, UDP-Glc => UDP-Galf (M01004)

## Related pathways
* Glycolysis / Gluconeogenesis; Citrate cycle (TCA cycle); Pentose phosphate pathway; Pentose and glucuronate interconversions; Fructose and mannose metabolism; Galactose metabolism; Ascorbate and aldarate metabolism; Fatty acid biosynthesis; Fatty acid degradation; Mycolic acid biosynthesis; Ubiquinone and other terpenoid-quinone biosynthesis; Oxidative phosphorylation; Arginine biosynthesis; Purine metabolism; Pyrimidine metabolism; Alanine, aspartate and glutamate metabolism; Glycine, serine and threonine metabolism; Monobactam biosynthesis; Cysteine and methionine metabolism; Valine, leucine and isoleucine degradation; Valine, leucine and isoleucine biosynthesis; Lysine biosynthesis; Lysine degradation; Arginine and proline metabolism; Carbapenem biosynthesis; Histidine metabolism; Tyrosine metabolism; Phenylalanine metabolism; Benzoate degradation; Tryptophan metabolism; Phenylalanine, tyrosine and tryptophan biosynthesis; Novobiocin biosynthesis; beta-Alanine metabolism; Taurine and hypotaurine metabolism; Phosphonate and phosphinate metabolism; Selenocompound metabolism; D-Amino acid metabolism; Glutathione metabolism; Starch and sucrose metabolism; Amino sugar and nucleotide sugar metabolism; Streptomycin biosynthesis; Polyketide sugar unit biosynthesis; Acarbose and validamycin biosynthesis; O-Antigen nucleotide sugar biosynthesis; Exopolysaccharide biosynthesis; Peptidoglycan biosynthesis; Teichoic acid biosynthesis; Glycerolipid metabolism; Inositol phosphate metabolism; Glycerophospholipid metabolism; Sphingolipid metabolism; Pyruvate metabolism; Chloroalkane and chloroalkene degradation; Naphthalene degradation; Aminobenzoate degradation; Glyoxylate and dicarboxylate metabolism; Propanoate metabolism; Butanoate metabolism; C5-Branched dibasic acid metabolism; One carbon pool by folate; Methane metabolism; Carbon fixation by Calvin cycle; Other carbon fixation pathways; Thiamine metabolism; Riboflavin metabolism; Vitamin B6 metabolism; Nicotinate and nicotinamide metabolism; Pantothenate and CoA biosynthesis; Biotin metabolism; Lipoic acid metabolism; Folate biosynthesis; Porphyrin metabolism; Terpenoid backbone biosynthesis; Limonene degradation; Nitrogen metabolism; Sulfur metabolism; Degradation of flavonoids; Biosynthesis of siderophore group nonribosomal peptides; Biosynthesis of vancomycin group antibiotics
